The Consensus Genome-Scale Metabolic Model of Yeast (SysBioChalmers/workshops): Starch and sucrose metabolism
Organism: Saccharomyces cerevisiae S288C
19 reactions and 40 genes.

- H2O + trehalose -> 2 D-glucose in the vacuole. alpha,alpha-trehalase (EC 3.2.1.28), encoded by ATH1 or NTH2.
- H2O + maltose -> 2 D-glucose in the cytoplasm. alpha-glucosidase (EC 3.2.1.10, 3.2.1.20), encoded by MAL32 or IMA1 or MAL12 or IMA3 or IMA5 or IMA4.
- ATP + D-glucose -> ADP + D-glucose 6-phosphate + H+ in the cytoplasm. hexokinase (D-glucose:ATP) (EC 2.7.1.1, 2.7.1.2), encoded by NGK1 or GLK1 or HXK1 or HXK2.
- D-glucose 6-phosphate + UDP-D-glucose -> alpha,alpha-trehalose 6-phosphate + H+ + UDP in the cytoplasm. alpha,alpha-trehalose-phosphate synthase (UDP-forming) (EC 2.4.1.15, 3.1.3.12), encoded by (TPS1 and TPS2 and TSL1) or (TPS1 and TPS2 and TPS3).
- alpha,alpha-trehalose 6-phosphate + H2O -> phosphate + trehalose in the cytoplasm. trehalose-phosphatase (EC 2.4.1.15, 3.1.3.12), encoded by (TPS1 and TPS2 and TSL1) or (TPS1 and TPS2 and TPS3).
- H2O + trehalose -> 2 D-glucose in the cytoplasm. alpha,alpha-trehalase (EC 3.2.1.28), encoded by NTH1.
- D-glucose 6-phosphate <-> D-fructose 6-phosphate in the cytoplasm. glucose-6-phosphate isomerase (EC 5.3.1.9), encoded by PGI1.
- D-glucose 6-phosphate <-> D-glucose 1-phosphate in the cytoplasm. phosphoglucomutase (EC 5.4.2.2), encoded by PGM2 or PGM1.
- D-glucose 1-phosphate + H+ + UTP <-> diphosphate + UDP-D-glucose in the cytoplasm. UTP-glucose-1-phosphate uridylyltransferase (EC 2.7.7.9), encoded by YHL012W or UGP1.
- UDP-D-glucose [cytoplasm] -> (1->3)-beta-D-glucan [cell envelope] + H+ [cytoplasm] + UDP [cytoplasm]. 1,3-beta-glucan synthase (EC 2.4.1.34), encoded by GSC2 or FKS3 or (FKS1 and ELO2).
- H2O + UDP-D-glucose -> glycogen + H+ + UDP in the cytoplasm. glycogen (starch) synthase (EC 2.4.1.11, 2.4.1.186), encoded by (GSY1 and GLG2) or (GSY1 and GLG1) or (GLG2 and GSY2) or (GLG1 and GSY2).
- glycogen + H2O -> D-glucose in the cytoplasm. glucan 1,4-alpha-glucosidase (EC 2.4.1.25, 3.2.1.33), encoded by GDB1.
- glycogen + phosphate -> D-glucose 1-phosphate in the cytoplasm. glycogen phosphorylase (EC 2.4.1.1), encoded by GPH1.
- (1->3)-beta-D-glucan + H2O -> D-glucose in the extracellular. exo-1,3-beta-glucan glucohydrase (EC 3.2.1.58, 3.2.1.6), encoded by EXG2 or BGL2 or EXG1 or DSE4 or SPR1.
- glycogen + H2O -> D-glucose in the vacuole. glucan 1,4-alpha-glucosidase, vacuole (EC 3.2.1.3), encoded by SGA1.
- ATP + D-fructose -> ADP + D-fructose 6-phosphate + H+ in the cytoplasm. hexokinase (D-fructose:ATP) (EC 2.7.1.1), encoded by NGK1 or HXK1 or HXK2.
- ATP + D-mannose -> ADP + D-mannose 6-phosphate + H+ in the cytoplasm. hexokinase (D-mannose:ATP) (EC 2.7.1.1), encoded by NGK1 or HXK1 or HXK2.
- alpha-D-ribose 1-phosphate(2-) <-> ribose-5-phosphate in the cytoplasm. phosphopentomutase (EC 5.4.2.2, 5.4.2.7), encoded by PGM1 or PGM2 or PRM15.
- H2O + sucrose -> D-fructose + D-glucose in the extracellular. sucrose hydrolyzing enxyme (EC 3.2.1.26), encoded by SUC2.